Nitrogen metabolism in an organism or community that the file does not name
Subsystem of MYb416 (Mvgnu/glyclact), a genome-scale metabolic model of an organism or community that the file does not name. It holds 13 reactions and 10 genes.
The model file names no subsystems; reactions are grouped by the subsystem or pathway that their identifiers have in BiGG, VMH, KEGG or MetaCyc, so a group may be only a fragment of its pathway.

reaction | equation | compartment | EC | gene rule | PMID
4-(2-Aminoethyl)-1,2-benzenediol:oxygen oxidoreductase(deaminating)(flavin-containing) | Dopamine + H2O + O2 => 3,4-Dihydroxyphenylacetaldehyde + Hydrogen peroxide + Ammonium | periplasm | 1.4.3.21, 1.4.3.4, 1.4.9.2, 1.4.99.4 | - | -
Allantoinase | Allantoin + H2O => Allantoate + H+ | cytosol | 3.5.2.5 | DNICLGPH_01837 | -
NADH:flavorubredoxin oxidoreductase | H+ + NADH + 2 Nitric oxide => H2O + Nitrous oxide + NAD+ | cytosol | 1.7.1.14 | - | -
Nitrous oxide reductase (nadh) | H+ + Nitrous oxide + NADH => H2O + Nitrogen + NAD+ | cytosol | 1.7.99.6 | DNICLGPH_02415 | -
Nitric oxide dioxygenase | NADH + 2 Nitric oxide + 2 O2 => H+ + NAD+ + 2 Nitrate | cytosol | 1.14.12.17 | DNICLGPH_04363 | -
Nitrate reductase (NADH) | H+ + NADH + Nitrate => H2O + NAD+ + Nitrite | cytosol | 1.7.1.1, 1.7.1.2 | DNICLGPH_05529 | -
Nitrite Reductase (NADPH) | 5 H+ + 3 NADPH + Nitrite => 2 H2O + 3 NADP+ + Ammonium | cytosol | 1.7.1.4 | DNICLGPH_00591 | -
Nitrate reductase (Cytochrome c) periplasmic | 2 Ferrocytochrome C [cytosol] + 4 H+ [cytosol] + Nitrate [cytosol] => 2 Ferricytochrome c [cytosol] + H2O [cytosol] + 2 H+ [periplasm] + Nitrite [cytosol] | several | - | - | -
Nitric oxide dioxygenase | NADPH + 2 Nitric oxide + 2 O2 => H+ + NADP+ + 2 Nitrate | cytosol | 1.14.12.17 | DNICLGPH_04363 | -
Tyramine:oxygen oxidoreductase(deaminating)(flavin-containing) (periplasm) | H2O + O2 + Tyramine => 4-Hydroxyphenylacetaldehyde + Hydrogen peroxide + Ammonium | periplasm | 1.4.3.21, 1.4.3.22, 1.4.3.4, 1.4.9.2, 1.4.99.4 | - | -
Ureidoglycolate hydrolase | H2O + 2 H+ + (-)-Ureidoglycolate => CO2 + Glyoxylate + 2 Ammonium | cytosol | 3.5.1.116, 3.5.3.19 | DNICLGPH_01847 | -
Urea carboxylase | ATP + Bicarbonate + Urea <=> ADP + Allophanate + H+ + Phosphate | cytosol | 6.3.4.6 | DNICLGPH_03867 or DNICLGPH_04846 | -
Allophanate hydrolase | Allophanate + H2O + 3 H+ => 2 CO2 + 2 Ammonium | cytosol | 3.5.1.54 | DNICLGPH_02199 or DNICLGPH_02200 or DNICLGPH_04846 or (DNICLGPH_02199 and DNICLGPH_02200) or (DNICLGPH_02199 and DNICLGPH_03867) | -